Path2Models BMID000000141963: Lysine biosynthesis
Organism: Aciduliprofundum boonei (strain DSM 19572 / T469)
5 reactions and 9 genes.
The model assigns no subsystems; reactions are grouped by the KEGG pathway of their KEGG reaction, so a group may be only a fragment of its pathway. Arrows are two-way because the pipeline did not curate directions.

1. N-Succinyl-LL-2,6-diaminoheptanedioate amidohydrolase, EC 3.5.1.18
   succinate(2-) + (2S,6S)-2,6-diaminopimelic acid dizwitterion ⇌ N-(3-carboxylatopropionyl)-LL-2,6-diaminopimelate(2-) + H2O  (intracellular)
   Genes: ABOO_RS00885 [Aboo_0171] or ABOO_RS07275 [Aboo_1441]

2. L-2-aminoadipate:2-oxoglutarate aminotransferase, EC 2.6.1.39
   2-oxoglutarate + L-2-aminoadipate ⇌ 2-oxoadipate(2-) + L-glutamate  (intracellular)
   Genes: ABOO_RS07240 [Aboo_1434]

3. Homoisocitrate hydro-lyase, EC 4.2.1.114, 4.2.1.36
   H2O + but-1-ene-1,2,4-tricarboxylate ⇌ (1R,2S)-homoisocitrate  (intracellular)
   Genes: ABOO_RS07395 [Aboo_1465] or ABOO_RS07400 [Aboo_1466] or MetaCyc_GJNL_132_MONOMER or MetaCyc_GJNL_714_MONOMER

4. 2-Hydroxybutane-1,2,4-tricarboxylate hydro-lyase, EC 4.2.1.114, 4.2.1.36, 4.2.1.79
   H2O + but-1-ene-1,2,4-tricarboxylate ⇌ (2R)-homocitrate  (intracellular)
   Genes: ABOO_RS07395 [Aboo_1465] or ABOO_RS07400 [Aboo_1466]

5. ATP:L-aspartate 4-phosphotransferase, EC 2.7.2.4
   ATP + L-aspartate(1-) ⇌ 4-phosphonato-L-aspartic acid(2-) + ADP  (intracellular)
   Genes: MetaCyc_GJNL_437_MONOMER or MetaCyc_GJNL_744_MONOMER